One subsystem of Rectum.out.p_ctg.gfa.seq.fa.len.circular.fa.121 (ParkinsonLab/ChickenGIT_modeling), a genome-scale metabolic model of an organism or community that the file does not name: 3 reactions and 1 gene.

1. 3-oxoadipate:NAD+ oxidoreductase, EC 1.3.1.32
   H+ + NADH + Maleylacetate => NAD + 3-Oxoadipate  (cytosol)
   Genes: Rectum_out_p_ctg_gfa_seq_fa_len_circular_601505_600060

2. 3-oxoadipate:NADP+ oxidoreductase, EC 1.3.1.32
   H+ + NADPH + Maleylacetate => NADP + 3-Oxoadipate  (cytosol)
   Genes: Rectum_out_p_ctg_gfa_seq_fa_len_circular_601505_600060

3. maleylacetate reductase, EC 1.3.1.32
   H+ + NADH + 5-Methylmaleylacetate => NAD + 2-Methyl-3-oxoadipate  (cytosol)
   Genes: Rectum_out_p_ctg_gfa_seq_fa_len_circular_601505_600060

Subsystem: 4-sulfocatechol degradation